Serratia_liquefaciens_S38_bc38__testmultiplegenomes_RAST_fbamodel_SEED_model (TheMEMOLab/SalmonMicrobialGenomeAtlas_SMGA): Transport (part 2 of 3)
Organism: Serratia liquefaciens
203 reactions and 378 genes.
The model file names no subsystems; reactions are grouped by the subsystem or pathway that their identifiers have in BiGG, VMH, KEGG or MetaCyc, so a group may be only a fragment of its pathway.

- H+ [extracellular_0] + Xanthosine [extracellular_0] <-> H+ [cytosol_0] + Xanthosine [cytosol_0]. Xanthosine transport via proton symport, encoded by Serratia_liquefaciens_S38_bc38__testmultiplegenomes.RAST.CDS.3742.
- H2O [cytosol_0] + ATP [cytosol_0] + Ni2+ [extracellular_0] -> ADP [cytosol_0] + Phosphate [cytosol_0] + H+ [cytosol_0] + Ni2+ [cytosol_0]. nickel transport via ABC system (EC 3.6.3.24, 7.2.2.i), encoded by (Serratia_liquefaciens_S38_bc38__testmultiplegenomes.RAST.CDS.116 or Serratia_liquefaciens_S38_bc38__testmultiplegenomes.RAST.CDS.5046 or Serratia_liquefaciens_S38_bc38__testmultiplegenomes.RAST.CDS.117 or Serratia_liquefaciens_S38_bc38__testmultiplegenomes.RAST.CDS.4794 or Serratia_liquefaciens_S38_bc38__testmultiplegenomes.RAST.CDS.5045) or (Serratia_liquefaciens_S38_bc38__testmultiplegenomes.RAST.CDS.5044 or Serratia_liquefaciens_S38_bc38__testmultiplegenomes.RAST.CDS.4793 or Serratia_liquefaciens_S38_bc38__testmultiplegenomes.RAST.CDS.114) or Serratia_liquefaciens_S38_bc38__testmultiplegenomes.RAST.CDS.455 or (Serratia_liquefaciens_S38_bc38__testmultiplegenomes.RAST.CDS.4792 or Serratia_liquefaciens_S38_bc38__testmultiplegenomes.RAST.CDS.5043 or Serratia_liquefaciens_S38_bc38__testmultiplegenomes.RAST.CDS.114).
- H2O [cytosol_0] + ATP [cytosol_0] + hexanesulfonate [extracellular_0] -> ADP [cytosol_0] + Phosphate [cytosol_0] + H+ [cytosol_0] + hexanesulfonate [cytosol_0]. hexanesulfonate transport via ABC system, encoded by Serratia_liquefaciens_S38_bc38__testmultiplegenomes.RAST.CDS.1258 or Serratia_liquefaciens_S38_bc38__testmultiplegenomes.RAST.CDS.1599 or Serratia_liquefaciens_S38_bc38__testmultiplegenomes.RAST.CDS.1260 or Serratia_liquefaciens_S38_bc38__testmultiplegenomes.RAST.CDS.1261.
- H+ [extracellular_0] + K+ [extracellular_0] <-> H+ [cytosol_0] + K+ [cytosol_0]. potassium irreversible transport via proton symporter (EC 2.A.37.-.-), encoded by Serratia_liquefaciens_S38_bc38__testmultiplegenomes.RAST.CDS.1163 or Serratia_liquefaciens_S38_bc38__testmultiplegenomes.RAST.CDS.3423 or (Serratia_liquefaciens_S38_bc38__testmultiplegenomes.RAST.CDS.3048 or Serratia_liquefaciens_S38_bc38__testmultiplegenomes.RAST.CDS.335) or Serratia_liquefaciens_S38_bc38__testmultiplegenomes.RAST.CDS.2760.
- Nicotinamide ribonucleotide [extracellular_0] <-> Nicotinamide ribonucleotide [cytosol_0]. NMN permease (periplasm), encoded by Serratia_liquefaciens_S38_bc38__testmultiplegenomes.RAST.CDS.1752.
- H+ [extracellular_0] + Citrate [extracellular_0] <-> H+ [cytosol_0] + Citrate [cytosol_0]. Transport of citrate extracellular (EC 2.A.1.6.-), encoded by Serratia_liquefaciens_S38_bc38__testmultiplegenomes.RAST.CDS.809 or Serratia_liquefaciens_S38_bc38__testmultiplegenomes.RAST.CDS.4129.
- Succinate [cytosol_0] + Citrate [extracellular_0] <-> Succinate [extracellular_0] + Citrate [cytosol_0]. Citrate transport via succinate antiport (periplasm), encoded by Serratia_liquefaciens_S38_bc38__testmultiplegenomes.RAST.CDS.4783.
- Succinate [extracellular_0] + H+ [extracellular_0] <-> Succinate [cytosol_0] + H+ [cytosol_0]. Transport of succinate extracellular (EC 2.A.56.-.-), encoded by Serratia_liquefaciens_S38_bc38__testmultiplegenomes.RAST.CDS.2880 or Serratia_liquefaciens_S38_bc38__testmultiplegenomes.RAST.CDS.2378 or Serratia_liquefaciens_S38_bc38__testmultiplegenomes.RAST.CDS.1418 or Serratia_liquefaciens_S38_bc38__testmultiplegenomes.RAST.CDS.2210 or Serratia_liquefaciens_S38_bc38__testmultiplegenomes.RAST.CDS.2914 or Serratia_liquefaciens_S38_bc38__testmultiplegenomes.RAST.CDS.2704.
- Succinate [extracellular_0] + 3 H+ [extracellular_0] -> Succinate [cytosol_0] + 3 H+ [cytosol_0]. Succintate transport via proton symport (3 H), encoded by Serratia_liquefaciens_S38_bc38__testmultiplegenomes.RAST.CDS.2210 or Serratia_liquefaciens_S38_bc38__testmultiplegenomes.RAST.CDS.2704.
- fe3 [extracellular_0] -> fe3 [cytosol_0]. FE3t4, encoded by Serratia_liquefaciens_S38_bc38__testmultiplegenomes.RAST.CDS.5026 and Serratia_liquefaciens_S38_bc38__testmultiplegenomes.RAST.CDS.5025.
- H+ [extracellular_0] + Palmitate [extracellular_0] <-> H+ [cytosol_0] + Palmitate [cytosol_0]. Hexadecanoate transport via proton symport, encoded by Serratia_liquefaciens_S38_bc38__testmultiplegenomes.RAST.CDS.4491.
- H2O [cytosol_0] + ATP [cytosol_0] + L-Histidine [extracellular_0] -> ADP [cytosol_0] + Phosphate [cytosol_0] + H+ [cytosol_0] + L-Histidine [cytosol_0]. ATP phosphohydrolase polar amino acid importing (EC 3.6.3.21), encoded by (Serratia_liquefaciens_S38_bc38__testmultiplegenomes.RAST.CDS.500 or Serratia_liquefaciens_S38_bc38__testmultiplegenomes.RAST.CDS.4546) or (Serratia_liquefaciens_S38_bc38__testmultiplegenomes.RAST.CDS.4545 or Serratia_liquefaciens_S38_bc38__testmultiplegenomes.RAST.CDS.501) or (Serratia_liquefaciens_S38_bc38__testmultiplegenomes.RAST.CDS.502 or Serratia_liquefaciens_S38_bc38__testmultiplegenomes.RAST.CDS.4544) or Serratia_liquefaciens_S38_bc38__testmultiplegenomes.RAST.CDS.4547 or Serratia_liquefaciens_S38_bc38__testmultiplegenomes.RAST.CDS.2263 or Serratia_liquefaciens_S38_bc38__testmultiplegenomes.RAST.CDS.2264 or Serratia_liquefaciens_S38_bc38__testmultiplegenomes.RAST.CDS.2265.
- L-Histidine [extracellular_0] + H+ [extracellular_0] <-> H+ [cytosol_0] + L-Histidine [cytosol_0]. HISt2, encoded by unknown gene.
- H+ [extracellular_0] + Deoxycytidine [extracellular_0] <-> H+ [cytosol_0] + Deoxycytidine [cytosol_0]. Transport of deoxycytidine extracellular, encoded by Serratia_liquefaciens_S38_bc38__testmultiplegenomes.RAST.CDS.2412 or Serratia_liquefaciens_S38_bc38__testmultiplegenomes.RAST.CDS.3089 or Serratia_liquefaciens_S38_bc38__testmultiplegenomes.RAST.CDS.4451.
- H2O [cytosol_0] + ATP [cytosol_0] + ethanesulfonate [extracellular_0] -> ADP [cytosol_0] + Phosphate [cytosol_0] + H+ [cytosol_0] + ethanesulfonate [cytosol_0]. ethanesulfonate transport via ABC system, encoded by Serratia_liquefaciens_S38_bc38__testmultiplegenomes.RAST.CDS.1258 or Serratia_liquefaciens_S38_bc38__testmultiplegenomes.RAST.CDS.1599 or Serratia_liquefaciens_S38_bc38__testmultiplegenomes.RAST.CDS.1260 or Serratia_liquefaciens_S38_bc38__testmultiplegenomes.RAST.CDS.1261.
- H2O [cytosol_0] + ATP [cytosol_0] + Taurine [extracellular_0] -> ADP [cytosol_0] + Phosphate [cytosol_0] + H+ [cytosol_0] + Taurine [cytosol_0]. ATP phosphohydrolase taurine importing (EC 3.6.3.36, 3.A.1.17.-), encoded by Serratia_liquefaciens_S38_bc38__testmultiplegenomes.RAST.CDS.1599 or Serratia_liquefaciens_S38_bc38__testmultiplegenomes.RAST.CDS.3370 or Serratia_liquefaciens_S38_bc38__testmultiplegenomes.RAST.CDS.3371 or Serratia_liquefaciens_S38_bc38__testmultiplegenomes.RAST.CDS.3372.
- H+ [extracellular_0] + D-Serine [extracellular_0] <-> H+ [cytosol_0] + D-Serine [cytosol_0]. D serine transport via proton symport (EC 2.A.3.1.-), encoded by Serratia_liquefaciens_S38_bc38__testmultiplegenomes.RAST.CDS.1148 or Serratia_liquefaciens_S38_bc38__testmultiplegenomes.RAST.CDS.413.
- L-Serine [extracellular_0] + H+ [extracellular_0] <-> L-Serine [cytosol_0] + H+ [cytosol_0]. SERt2 (EC 2.A.42.-.-), encoded by (Serratia_liquefaciens_S38_bc38__testmultiplegenomes.RAST.CDS.413 or Serratia_liquefaciens_S38_bc38__testmultiplegenomes.RAST.CDS.1148) or (Serratia_liquefaciens_S38_bc38__testmultiplegenomes.RAST.CDS.764 or Serratia_liquefaciens_S38_bc38__testmultiplegenomes.RAST.CDS.1364).
- H+ [extracellular_0] + Carnitine [extracellular_0] <-> H+ [cytosol_0] + Carnitine [cytosol_0]. L-carnitine outward transport (H+ antiport), encoded by Serratia_liquefaciens_S38_bc38__testmultiplegenomes.RAST.CDS.3899.
- H2O [cytosol_0] + ATP [cytosol_0] + Ferrichrome [extracellular_0] -> ADP [cytosol_0] + Phosphate [cytosol_0] + H+ [cytosol_0] + Ferrichrome [cytosol_0]. ferrichrome transport via ABC system, encoded by Serratia_liquefaciens_S38_bc38__testmultiplegenomes.RAST.CDS.3867 and Serratia_liquefaciens_S38_bc38__testmultiplegenomes.RAST.CDS.3866 and Serratia_liquefaciens_S38_bc38__testmultiplegenomes.RAST.CDS.3868.
- H2O [cytosol_0] + ATP [cytosol_0] + D-Methionine [extracellular_0] -> ADP [cytosol_0] + Phosphate [cytosol_0] + H+ [cytosol_0] + D-Methionine [cytosol_0]. D methionine transport via ABC system (EC 7.4.2.j), encoded by (Serratia_liquefaciens_S38_bc38__testmultiplegenomes.RAST.CDS.4103 or Serratia_liquefaciens_S38_bc38__testmultiplegenomes.RAST.CDS.1625 or Serratia_liquefaciens_S38_bc38__testmultiplegenomes.RAST.CDS.931) and (Serratia_liquefaciens_S38_bc38__testmultiplegenomes.RAST.CDS.4104 or Serratia_liquefaciens_S38_bc38__testmultiplegenomes.RAST.CDS.1624).
- L-Aspartate [extracellular_0] + H+ [extracellular_0] <-> L-Aspartate [cytosol_0] + H+ [cytosol_0]. Aspartate-H+ symport, encoded by Serratia_liquefaciens_S38_bc38__testmultiplegenomes.RAST.CDS.2722 or Serratia_liquefaciens_S38_bc38__testmultiplegenomes.RAST.CDS.2722.
- L-Aspartate [extracellular_0] + 3 H+ [extracellular_0] -> L-Aspartate [cytosol_0] + 3 H+ [cytosol_0]. L-asparate transport via proton symport (3 H), encoded by Serratia_liquefaciens_S38_bc38__testmultiplegenomes.RAST.CDS.2210 or Serratia_liquefaciens_S38_bc38__testmultiplegenomes.RAST.CDS.2704.
- L-Alanine [extracellular_0] + H+ [extracellular_0] <-> L-Alanine [cytosol_0] + H+ [cytosol_0]. L-alanine transport in via proton symport, encoded by Serratia_liquefaciens_S38_bc38__testmultiplegenomes.RAST.CDS.2382.
- H2O [cytosol_0] + ATP [cytosol_0] + Gly-Cys [extracellular_0] -> ADP [cytosol_0] + Phosphate [cytosol_0] + H+ [cytosol_0] + Gly-Cys [cytosol_0]. Gly-Cys ABC transporters (EC 3.A.1.5.-), encoded by (Serratia_liquefaciens_S38_bc38__testmultiplegenomes.RAST.CDS.165 or Serratia_liquefaciens_S38_bc38__testmultiplegenomes.RAST.CDS.5090) or (Serratia_liquefaciens_S38_bc38__testmultiplegenomes.RAST.CDS.5091 or Serratia_liquefaciens_S38_bc38__testmultiplegenomes.RAST.CDS.166).
- H2O [cytosol_0] + ATP [cytosol_0] + Putrescine [extracellular_0] -> ADP [cytosol_0] + Phosphate [cytosol_0] + H+ [cytosol_0] + Putrescine [cytosol_0]. putrescine transport via ABC system (EC 3.6.3.31), encoded by (Serratia_liquefaciens_S38_bc38__testmultiplegenomes.RAST.CDS.1347 and Serratia_liquefaciens_S38_bc38__testmultiplegenomes.RAST.CDS.1345 and Serratia_liquefaciens_S38_bc38__testmultiplegenomes.RAST.CDS.1346) or Serratia_liquefaciens_S38_bc38__testmultiplegenomes.RAST.CDS.1348.
- H+ [extracellular_0] + Glucuronate [extracellular_0] <-> H+ [cytosol_0] + Glucuronate [cytosol_0]. D glucuronate transport via proton symport reversible (EC 2.A.1.14.-), encoded by Serratia_liquefaciens_S38_bc38__testmultiplegenomes.RAST.CDS.4608 or Serratia_liquefaciens_S38_bc38__testmultiplegenomes.RAST.CDS.3617.
- H+ [extracellular_0] + XAN [extracellular_0] <-> H+ [cytosol_0] + XAN [cytosol_0]. Xanthine ion-coupled transport (EC 2.A.40.-.-), encoded by Serratia_liquefaciens_S38_bc38__testmultiplegenomes.RAST.CDS.3078 or Serratia_liquefaciens_S38_bc38__testmultiplegenomes.RAST.CDS.3078.
- H+ [extracellular_0] + L-Asparagine [extracellular_0] <-> H+ [cytosol_0] + L-Asparagine [cytosol_0]. L-asparagine transport in via proton symport, encoded by Serratia_liquefaciens_S38_bc38__testmultiplegenomes.RAST.CDS.1687.
- H+ [extracellular_0] + Allantoin [extracellular_0] <-> H+ [cytosol_0] + Allantoin [cytosol_0]. allantoin transport in via proton symport, encoded by Serratia_liquefaciens_S38_bc38__testmultiplegenomes.RAST.CDS.2174 or Serratia_liquefaciens_S38_bc38__testmultiplegenomes.RAST.CDS.3801.
- H+ [extracellular_0] + Phenylpropanoate [extracellular_0] <-> H+ [cytosol_0] + Phenylpropanoate [cytosol_0]. 3-phenylpropionate transport via proton symport, reversible (periplasm), encoded by Serratia_liquefaciens_S38_bc38__testmultiplegenomes.RAST.CDS.4216.
- H2O [cytosol_0] + ATP [cytosol_0] + L-Arabinose [extracellular_0] -> ADP [cytosol_0] + Phosphate [cytosol_0] + H+ [cytosol_0] + L-Arabinose [cytosol_0]. L arabinose transport via ABC system, encoded by Serratia_liquefaciens_S38_bc38__testmultiplegenomes.RAST.CDS.650 or Serratia_liquefaciens_S38_bc38__testmultiplegenomes.RAST.CDS.649 or Serratia_liquefaciens_S38_bc38__testmultiplegenomes.RAST.CDS.648.
- H2O [cytosol_0] + ATP [cytosol_0] + Amylotriose [extracellular_0] -> ADP [cytosol_0] + Phosphate [cytosol_0] + H+ [cytosol_0] + Amylotriose [cytosol_0]. ATP phosphohydrolase disaccharide importing (EC 3.6.3.18), encoded by Serratia_liquefaciens_S38_bc38__testmultiplegenomes.RAST.CDS.3464 or (Serratia_liquefaciens_S38_bc38__testmultiplegenomes.RAST.CDS.367 or Serratia_liquefaciens_S38_bc38__testmultiplegenomes.RAST.CDS.3463).
- H+ [extracellular_0] + D-Galacturonate [extracellular_0] <-> H+ [cytosol_0] + D-Galacturonate [cytosol_0]. D galacturonate transport via proton symport reversible (EC 2.A.1.14.-), encoded by Serratia_liquefaciens_S38_bc38__testmultiplegenomes.RAST.CDS.4608 or Serratia_liquefaciens_S38_bc38__testmultiplegenomes.RAST.CDS.3617.
- H2O [cytosol_0] + ATP [cytosol_0] + Heme [extracellular_0] -> ADP [cytosol_0] + Phosphate [cytosol_0] + Heme [cytosol_0] + H+ [cytosol_0]. Heme transport via ABC system, encoded by Serratia_liquefaciens_S38_bc38__testmultiplegenomes.RAST.CDS.4482 or Serratia_liquefaciens_S38_bc38__testmultiplegenomes.RAST.CDS.4483 or Serratia_liquefaciens_S38_bc38__testmultiplegenomes.RAST.CDS.4481 or Serratia_liquefaciens_S38_bc38__testmultiplegenomes.RAST.CDS.4484.
- H+ [extracellular_0] + D-Alanine [extracellular_0] <-> H+ [cytosol_0] + D-Alanine [cytosol_0]. D alanine transport via proton symport (EC 2.A.3.1.-), encoded by Serratia_liquefaciens_S38_bc38__testmultiplegenomes.RAST.CDS.2382 or (Serratia_liquefaciens_S38_bc38__testmultiplegenomes.RAST.CDS.1148 or Serratia_liquefaciens_S38_bc38__testmultiplegenomes.RAST.CDS.413) or (Serratia_liquefaciens_S38_bc38__testmultiplegenomes.RAST.CDS.1148 or Serratia_liquefaciens_S38_bc38__testmultiplegenomes.RAST.CDS.413).
- H+ [extracellular_0] + Cytosine [extracellular_0] <-> H+ [cytosol_0] + Cytosine [cytosol_0]. cytosine transport in via proton symport, encoded by Serratia_liquefaciens_S38_bc38__testmultiplegenomes.RAST.CDS.3801 or Serratia_liquefaciens_S38_bc38__testmultiplegenomes.RAST.CDS.2174.
- H2O [cytosol_0] + ATP [cytosol_0] + L-Aspartate [extracellular_0] -> ADP [cytosol_0] + Phosphate [cytosol_0] + L-Aspartate [cytosol_0] + H+ [cytosol_0]. ATP phosphohydrolase polar amino acid importing (EC 3.6.3.21), encoded by Serratia_liquefaciens_S38_bc38__testmultiplegenomes.RAST.CDS.1824 or Serratia_liquefaciens_S38_bc38__testmultiplegenomes.RAST.CDS.1822 or Serratia_liquefaciens_S38_bc38__testmultiplegenomes.RAST.CDS.1823 or Serratia_liquefaciens_S38_bc38__testmultiplegenomes.RAST.CDS.1821.
- H+ [extracellular_0] + D-Galactonate [extracellular_0] <-> H+ [cytosol_0] + D-Galactonate [cytosol_0]. D-galactonate transport via proton symport (periplasm), encoded by Serratia_liquefaciens_S38_bc38__testmultiplegenomes.RAST.CDS.3882 or Serratia_liquefaciens_S38_bc38__testmultiplegenomes.RAST.CDS.3874 or Serratia_liquefaciens_S38_bc38__testmultiplegenomes.RAST.CDS.2965.
- H2O [cytosol_0] + ATP [cytosol_0] + K+ [extracellular_0] -> ADP [cytosol_0] + Phosphate [cytosol_0] + H+ [cytosol_0] + K+ [cytosol_0]. K plus importing ATPase (EC 3.6.3.10, 3.6.3.12, 7.2.2.d), encoded by Serratia_liquefaciens_S38_bc38__testmultiplegenomes.RAST.CDS.1788 or Serratia_liquefaciens_S38_bc38__testmultiplegenomes.RAST.CDS.1789 or Serratia_liquefaciens_S38_bc38__testmultiplegenomes.RAST.CDS.1787.
- H+ [extracellular_0] + Thiamin [extracellular_0] <-> H+ [cytosol_0] + Thiamin [cytosol_0]. Thiamine transporter, encoded by Serratia_liquefaciens_S38_bc38__testmultiplegenomes.RAST.CDS.2174 or Serratia_liquefaciens_S38_bc38__testmultiplegenomes.RAST.CDS.3801.
- Fe2+ [cytosol_0] <-> Fe2+ [extracellular_0]. iron (II) transport via diffusion (extracellular to periplasm), encoded by Serratia_liquefaciens_S38_bc38__testmultiplegenomes.RAST.CDS.5024 or Serratia_liquefaciens_S38_bc38__testmultiplegenomes.RAST.CDS.3315.
- H2O [cytosol_0] + ATP [cytosol_0] + Maltose [extracellular_0] -> ADP [cytosol_0] + Phosphate [cytosol_0] + H+ [cytosol_0] + Maltose [cytosol_0]. Maltose-ABC transport (EC 3.6.3.18, 3.6.3.19, 3.A.1.1.-), encoded by (Serratia_liquefaciens_S38_bc38__testmultiplegenomes.RAST.CDS.362 or Serratia_liquefaciens_S38_bc38__testmultiplegenomes.RAST.CDS.3461 or Serratia_liquefaciens_S38_bc38__testmultiplegenomes.RAST.CDS.363) or Serratia_liquefaciens_S38_bc38__testmultiplegenomes.RAST.CDS.3447 or Serratia_liquefaciens_S38_bc38__testmultiplegenomes.RAST.CDS.3464 or (Serratia_liquefaciens_S38_bc38__testmultiplegenomes.RAST.CDS.5098 or Serratia_liquefaciens_S38_bc38__testmultiplegenomes.RAST.CDS.3460 or Serratia_liquefaciens_S38_bc38__testmultiplegenomes.RAST.CDS.364) or (Serratia_liquefaciens_S38_bc38__testmultiplegenomes.RAST.CDS.3446 or Serratia_liquefaciens_S38_bc38__testmultiplegenomes.RAST.CDS.594) or (Serratia_liquefaciens_S38_bc38__testmultiplegenomes.RAST.CDS.367 or Serratia_liquefaciens_S38_bc38__testmultiplegenomes.RAST.CDS.3463) or (Serratia_liquefaciens_S38_bc38__testmultiplegenomes.RAST.CDS.3459 or Serratia_liquefaciens_S38_bc38__testmultiplegenomes.RAST.CDS.5097 or Serratia_liquefaciens_S38_bc38__testmultiplegenomes.RAST.CDS.365).
- H2O [cytosol_0] + ATP [cytosol_0] + Isethionate [extracellular_0] -> ADP [cytosol_0] + Phosphate [cytosol_0] + H+ [cytosol_0] + Isethionate [cytosol_0]. Isethionate transport via ABC system, encoded by Serratia_liquefaciens_S38_bc38__testmultiplegenomes.RAST.CDS.1258 or Serratia_liquefaciens_S38_bc38__testmultiplegenomes.RAST.CDS.1599 or Serratia_liquefaciens_S38_bc38__testmultiplegenomes.RAST.CDS.1260 or Serratia_liquefaciens_S38_bc38__testmultiplegenomes.RAST.CDS.1261.
- H2O [cytosol_0] + ATP [cytosol_0] + butanesulfonate [extracellular_0] -> ADP [cytosol_0] + Phosphate [cytosol_0] + H+ [cytosol_0] + butanesulfonate [cytosol_0]. butanesulfonate transport via ABC system, encoded by Serratia_liquefaciens_S38_bc38__testmultiplegenomes.RAST.CDS.1258 or Serratia_liquefaciens_S38_bc38__testmultiplegenomes.RAST.CDS.1599 or Serratia_liquefaciens_S38_bc38__testmultiplegenomes.RAST.CDS.1260 or Serratia_liquefaciens_S38_bc38__testmultiplegenomes.RAST.CDS.1261.
- H2O [cytosol_0] + ATP [cytosol_0] + BET [extracellular_0] -> ADP [cytosol_0] + Phosphate [cytosol_0] + H+ [cytosol_0] + BET [cytosol_0]. Glycine betaine transport via ABC system (EC 3.A.1.12.-), encoded by Serratia_liquefaciens_S38_bc38__testmultiplegenomes.RAST.CDS.1562 or Serratia_liquefaciens_S38_bc38__testmultiplegenomes.RAST.CDS.1563 or Serratia_liquefaciens_S38_bc38__testmultiplegenomes.RAST.CDS.1564 or (Serratia_liquefaciens_S38_bc38__testmultiplegenomes.RAST.CDS.4123 or Serratia_liquefaciens_S38_bc38__testmultiplegenomes.RAST.CDS.4124) or Serratia_liquefaciens_S38_bc38__testmultiplegenomes.RAST.CDS.4126 or Serratia_liquefaciens_S38_bc38__testmultiplegenomes.RAST.CDS.4125 or Serratia_liquefaciens_S38_bc38__testmultiplegenomes.RAST.CDS.1561.
- H+ [extracellular_0] + BET [extracellular_0] <-> H+ [cytosol_0] + BET [cytosol_0]. Glycine betaine transport via proton symport reversible (EC 2.A.1.6.-), encoded by Serratia_liquefaciens_S38_bc38__testmultiplegenomes.RAST.CDS.3899 or (Serratia_liquefaciens_S38_bc38__testmultiplegenomes.RAST.CDS.2379 or Serratia_liquefaciens_S38_bc38__testmultiplegenomes.RAST.CDS.1100 or Serratia_liquefaciens_S38_bc38__testmultiplegenomes.RAST.CDS.3468).
- L-Alanine [extracellular_0] + Na+ [extracellular_0] -> L-Alanine [cytosol_0] + Na+ [cytosol_0]. Alanine Sodium symporter, encoded by Serratia_liquefaciens_S38_bc38__testmultiplegenomes.RAST.CDS.2382.
- L-Tryptophan [extracellular_0] + H+ [extracellular_0] <-> L-Tryptophan [cytosol_0] + H+ [cytosol_0]. L-tryptophan transport in via proton symport (EC 2.A.3.1.-), encoded by Serratia_liquefaciens_S38_bc38__testmultiplegenomes.RAST.CDS.4649 or Serratia_liquefaciens_S38_bc38__testmultiplegenomes.RAST.CDS.3834.
- H2O [cytosol_0] + ATP [cytosol_0] + Sulfate [extracellular_0] -> ADP [cytosol_0] + Phosphate [cytosol_0] + Sulfate [cytosol_0] + H+ [cytosol_0]. sulfate transporting ATPase (EC 3.6.3.25), encoded by (Serratia_liquefaciens_S38_bc38__testmultiplegenomes.RAST.CDS.4410 and Serratia_liquefaciens_S38_bc38__testmultiplegenomes.RAST.CDS.4408 and Serratia_liquefaciens_S38_bc38__testmultiplegenomes.RAST.CDS.4409 and Serratia_liquefaciens_S38_bc38__testmultiplegenomes.RAST.CDS.4407) or Serratia_liquefaciens_S38_bc38__testmultiplegenomes.RAST.CDS.4421.
- H2O [cytosol_0] + ATP [cytosol_0] + fe3 [extracellular_0] -> ADP [cytosol_0] + Phosphate [cytosol_0] + H+ [cytosol_0] + fe3 [cytosol_0]. ATP phosphohydrolase ferric ion transporting (EC 3.6.3.30, 7.2.2.e), encoded by unknown gene.
- H+ [extracellular_0] + Myristic acid [extracellular_0] <-> H+ [cytosol_0] + Myristic acid [cytosol_0]. Tetradecanoate transport via proton symport, encoded by Serratia_liquefaciens_S38_bc38__testmultiplegenomes.RAST.CDS.4491.
- H2O [cytosol_0] + ATP [cytosol_0] + Phosphonate [extracellular_0] -> ADP [cytosol_0] + Phosphate [cytosol_0] + H+ [cytosol_0] + Phosphonate [cytosol_0]. phosphonate transporting ATPase (EC 3.6.3.28, 7.3.2.2), encoded by Serratia_liquefaciens_S38_bc38__testmultiplegenomes.RAST.CDS.1606 or Serratia_liquefaciens_S38_bc38__testmultiplegenomes.RAST.CDS.1609 or Serratia_liquefaciens_S38_bc38__testmultiplegenomes.RAST.CDS.1608 or Serratia_liquefaciens_S38_bc38__testmultiplegenomes.RAST.CDS.1607.
- Mn2+ [extracellular_0] + H+ [extracellular_0] -> Mn2+ [cytosol_0] + H+ [cytosol_0]. manganese transport in via proton symport (EC 2.A.55.-.-), encoded by Serratia_liquefaciens_S38_bc38__testmultiplegenomes.RAST.CDS.4452 or Serratia_liquefaciens_S38_bc38__testmultiplegenomes.RAST.CDS.1038.
- Co2+ [cytosol_0] <-> Co2+ [extracellular_0]. cobalt (Co+2) transport via diffusion (extracellular to periplasm), encoded by Serratia_liquefaciens_S38_bc38__testmultiplegenomes.RAST.CDS.2846 or Serratia_liquefaciens_S38_bc38__testmultiplegenomes.RAST.CDS.324 or Serratia_liquefaciens_S38_bc38__testmultiplegenomes.RAST.CDS.261 or Serratia_liquefaciens_S38_bc38__testmultiplegenomes.RAST.CDS.1375.
- H2O [cytosol_0] + ATP [cytosol_0] + L-Methionine S-oxide [extracellular_0] -> ADP [cytosol_0] + Phosphate [cytosol_0] + H+ [cytosol_0] + L-Methionine S-oxide [cytosol_0]. L-methionine S-oxide transport via ABC system, encoded by (Serratia_liquefaciens_S38_bc38__testmultiplegenomes.RAST.CDS.1624 or Serratia_liquefaciens_S38_bc38__testmultiplegenomes.RAST.CDS.4104) and (Serratia_liquefaciens_S38_bc38__testmultiplegenomes.RAST.CDS.931 or Serratia_liquefaciens_S38_bc38__testmultiplegenomes.RAST.CDS.4103 or Serratia_liquefaciens_S38_bc38__testmultiplegenomes.RAST.CDS.1625).
- Cl- [cytosol_0] <-> Cl- [extracellular_0]. chloride (Cl-1) transport via diffusion (extracellular to periplasm), encoded by Serratia_liquefaciens_S38_bc38__testmultiplegenomes.RAST.CDS.4460 or Serratia_liquefaciens_S38_bc38__testmultiplegenomes.RAST.CDS.4460.
- H2O [cytosol_0] + ATP [cytosol_0] + Hg2+ [cytosol_0] -> ADP [cytosol_0] + Phosphate [cytosol_0] + H+ [cytosol_0] + Hg2+ [extracellular_0]. Mercury (Hg+2) ABC transporter (periplasm), encoded by Serratia_liquefaciens_S38_bc38__testmultiplegenomes.RAST.CDS.1928 or Serratia_liquefaciens_S38_bc38__testmultiplegenomes.RAST.CDS.268 or Serratia_liquefaciens_S38_bc38__testmultiplegenomes.RAST.CDS.2822 or Serratia_liquefaciens_S38_bc38__testmultiplegenomes.RAST.CDS.981.
- H+ [extracellular_0] + D-Malate [extracellular_0] <-> H+ [cytosol_0] + D-Malate [cytosol_0]. D-malate transport in via proton symport, encoded by Serratia_liquefaciens_S38_bc38__testmultiplegenomes.RAST.CDS.2880.
- H2O [cytosol_0] + ATP [cytosol_0] + L-Cysteate [extracellular_0] -> ADP [cytosol_0] + Phosphate [cytosol_0] + H+ [cytosol_0] + L-Cysteate [cytosol_0]. cysteate transport via ABC system, encoded by Serratia_liquefaciens_S38_bc38__testmultiplegenomes.RAST.CDS.1599.
- H2O [cytosol_0] + ATP [cytosol_0] + Fe(III)dicitrate [extracellular_0] -> ADP [cytosol_0] + Phosphate [cytosol_0] + H+ [cytosol_0] + Fe(III)dicitrate [cytosol_0]. Fe(III)dicitrate-ABC transport (EC 3.6.3.34, 7.2.2.r), encoded by Serratia_liquefaciens_S38_bc38__testmultiplegenomes.RAST.CDS.1733 or Serratia_liquefaciens_S38_bc38__testmultiplegenomes.RAST.CDS.4663.
- H2O [cytosol_0] + ATP [cytosol_0] + L-Arginine [extracellular_0] -> ADP [cytosol_0] + Phosphate [cytosol_0] + L-Arginine [cytosol_0] + H+ [cytosol_0]. ATP phosphohydrolase polar amino acid importing (EC 3.6.3.21, 3.A.1.3.-), encoded by Serratia_liquefaciens_S38_bc38__testmultiplegenomes.RAST.CDS.1340 or Serratia_liquefaciens_S38_bc38__testmultiplegenomes.RAST.CDS.1338 or Serratia_liquefaciens_S38_bc38__testmultiplegenomes.RAST.CDS.1341 or Serratia_liquefaciens_S38_bc38__testmultiplegenomes.RAST.CDS.1339 or Serratia_liquefaciens_S38_bc38__testmultiplegenomes.RAST.CDS.1342.
- H2O [cytosol_0] + ATP [cytosol_0] + MOPS [extracellular_0] -> ADP [cytosol_0] + Phosphate [cytosol_0] + H+ [cytosol_0] + MOPS [cytosol_0]. MOPS transport via ABC system, encoded by Serratia_liquefaciens_S38_bc38__testmultiplegenomes.RAST.CDS.1599.
- H2O [cytosol_0] + ATP [cytosol_0] + D-Ribose [extracellular_0] -> ADP [cytosol_0] + Phosphate [cytosol_0] + H+ [cytosol_0] + D-Ribose [cytosol_0]. monosaccharide transporting ATPase (EC 3.6.3.17), encoded by Serratia_liquefaciens_S38_bc38__testmultiplegenomes.RAST.CDS.3051 or Serratia_liquefaciens_S38_bc38__testmultiplegenomes.RAST.CDS.3052 or Serratia_liquefaciens_S38_bc38__testmultiplegenomes.RAST.CDS.3049 or Serratia_liquefaciens_S38_bc38__testmultiplegenomes.RAST.CDS.3050.
- H+ [extracellular_0] + HYXN [extracellular_0] <-> H+ [cytosol_0] + HYXN [cytosol_0]. Hypoxanthine ion-coupled transport, encoded by Serratia_liquefaciens_S38_bc38__testmultiplegenomes.RAST.CDS.3503.
- H2O [cytosol_0] + ATP [cytosol_0] + Sulfoacetate [extracellular_0] -> ADP [cytosol_0] + Phosphate [cytosol_0] + H+ [cytosol_0] + Sulfoacetate [cytosol_0]. sulfoacetate transport via ABC system, encoded by Serratia_liquefaciens_S38_bc38__testmultiplegenomes.RAST.CDS.1258 or Serratia_liquefaciens_S38_bc38__testmultiplegenomes.RAST.CDS.1599 or Serratia_liquefaciens_S38_bc38__testmultiplegenomes.RAST.CDS.1260 or Serratia_liquefaciens_S38_bc38__testmultiplegenomes.RAST.CDS.1261.